AGORA2 Escherichia coli 2872000: Glycerophospholipid metabolism (part 2 of 2)
Organism: Escherichia coli 2872000
209 reactions and 69 genes.

reaction | equation | compartment | EC | gene rule | PMID
ACOAAGPATI14: isotetradecanoyl-1-acylglycerol-3-phosphate O-acyltransferase | 1-isotetradecanoyl-sn-glycerol 3-phosphate (12-methyl-tridecanoyl, iso-C14) + fa1coa,Iso-C14:0 CoA Isotetradecanoyl-CoA → Coenzyme A + proton + 1,2-diisotetradecanoyl-sn-glycerol 3-phosphate (12-methyl-tridecanoyl, iso-C14) | cytosol | 2.3.1.51 | EC2872000_RS18100 or WP_000965722.1 | -
DASYNI14: isotetradecanoyl-phosphatidate cytidylyltransferase | CTP + proton + 1,2-diisotetradecanoyl-sn-glycerol 3-phosphate (12-methyl-tridecanoyl, iso-C14) → CDP-1,2-diisotetradecanoylglycerol (12-methyl-tridecanoyl, iso-C14) + Diphosphate | cytosol | 2.7.7.41 | WP_000922437.1 or EC2872000_RS00830 | -
PGSAI14: isotetradecanoyl-CDPdiacylglycerolsn-glycerol-3-phosphate 3-phosphatidyltransferase | CDP-1,2-diisotetradecanoylglycerol (12-methyl-tridecanoyl, iso-C14) + Glycerol 3-phosphate → CMP + proton + Phosphatidylglycerophosphate (12-methyltridecanoyl, iso-C14) | cytosol | 2.7.8.5 | EC2872000_RS26875 or WP_001160187.1 | -
PGPPI14: isotetradecanoyl-Phosphatidylglycerophosphate phosphohydrolase | Water + Phosphatidylglycerophosphate (12-methyltridecanoyl, iso-C14) → Phosphatidylglycerol (12-methyltridecanoyl, iso-C14) + hydrogenphosphate | cytosol | 3.1.3.27 | (WP_000154068.1 or EC2872000_RS02315) or (WP_001482714.1 or EC2872000_RS07810) | -
PSSAI14: isotetradecanoyl-CDPdiacylglycerol-serine O-phosphatidyltransferase | CDP-1,2-diisotetradecanoylglycerol (12-methyl-tridecanoyl, iso-C14) + L-serine → CMP + proton + Phosphatidylserine (12-methyl-tridecanoyl, iso-C14) | cytosol | 2.7.8.8 | EC2872000_RS15115 | -
PSDI14: isotetradecanoyl-phosphatidylserine decarboxylase | proton + Phosphatidylserine (12-methyl-tridecanoyl, iso-C14) → Carbon dioxide + Phosphatidylethanolamine (12-methyl-tridecanoyl, iso-C14) | cytosol | 4.1.1.65 | EC2872000_RS23950 | -
G3PATI15: isopentadecanoyl-glycerol-3-phosphate O-acyltransferase | Glycerol 3-phosphate + proton + fa3coa,Iso-C15:0 CoA Isopentadecanoyl-CoA → 1-isopentadecanoyl-sn-glycerol 3-phosphate (13-methyl-tetradecanoyl, iso-C15) + Coenzyme A | cytosol | 2.3.1.15 | (WP_001272796.1 or EC2872000_RS23290) or (EC2872000_RS18310 and EC2872000_RS06460) | -
ACOAAGPATI15: isopentadecanoyl-1-acylglycerol-3-phosphate O-acyltransferase | 1-isopentadecanoyl-sn-glycerol 3-phosphate (13-methyl-tetradecanoyl, iso-C15) + fa3coa,Iso-C15:0 CoA Isopentadecanoyl-CoA → Coenzyme A + proton + 1,2-diisopentadecanoyl-sn-glycerol 3-phosphate (13-methyl-tetradecanoyl, iso-C15) | cytosol | 2.3.1.51 | EC2872000_RS18100 or WP_000965722.1 | -
DASYNI15: isopentadecanoyl-phosphatidate cytidylyltransferase | CTP + proton + 1,2-diisopentadecanoyl-sn-glycerol 3-phosphate (13-methyl-tetradecanoyl, iso-C15) → CDP-1,2-diisopentadecanoylglycerol (13-methyl-tetradecanoyl, iso-C15) + Diphosphate | cytosol | 2.7.7.41 | WP_000922437.1 or EC2872000_RS00830 | -
PGSAI15: isopentadecanoyl-CDPdiacylglycerolsn-glycerol-3-phosphate 3-phosphatidyltransferase | CDP-1,2-diisopentadecanoylglycerol (13-methyl-tetradecanoyl, iso-C15) + Glycerol 3-phosphate → CMP + proton + Phosphatidylglycerophosphate (13-methyltetradecanoyl, iso-C15) | cytosol | 2.7.8.5 | WP_001160187.1 or EC2872000_RS26875 | -
PGPPI15: isopentadecanoyl-Phosphatidylglycerophosphate phosphohydrolase | Water + Phosphatidylglycerophosphate (13-methyltetradecanoyl, iso-C15) → Phosphatidylglycerol (13-methyltetradecanoyl, iso-C15) + hydrogenphosphate | cytosol | 3.1.3.27 | (EC2872000_RS02315 or WP_000154068.1) or (EC2872000_RS07810 or WP_001482714.1) | -
PSSAI15: isopentadecanoyl-CDPdiacylglycerol-serine O-phosphatidyltransferase | CDP-1,2-diisopentadecanoylglycerol (13-methyl-tetradecanoyl, iso-C15) + L-serine → CMP + proton + Phosphatidylserine (13-methyl-tetradecanoyl, iso-C15) | cytosol | 2.7.8.8 | EC2872000_RS15115 | -
PSDI15: isopentadecanoyl-phosphatidylserine decarboxylase | proton + Phosphatidylserine (13-methyl-tetradecanoyl, iso-C15) → Carbon dioxide + Phosphatidylethanolamine (13-methyl-tetradecanoyl, iso-C15) | cytosol | 4.1.1.65 | EC2872000_RS23950 | -
G3PATI16: isohexadecanoyl-glycerol-3-phosphate O-acyltransferase | Glycerol 3-phosphate + proton + fa6coa,Iso-C16:0 CoA Isohexadecanoyl-CoA → 1-isohexadecanoyl-sn-glycerol 3-phosphate (14-methyl-pentadecanoyl, iso-C16) + Coenzyme A | cytosol | 2.3.1.15 | (WP_001272796.1 or EC2872000_RS23290) or (EC2872000_RS18310 and EC2872000_RS06460) | -
ACOAAGPATI16: isohexadecanoyl-1-acylglycerol-3-phosphate O-acyltransferase | 1-isohexadecanoyl-sn-glycerol 3-phosphate (14-methyl-pentadecanoyl, iso-C16) + fa6coa,Iso-C16:0 CoA Isohexadecanoyl-CoA → Coenzyme A + proton + 1,2-diisohexadecanoyl-sn-glycerol 3-phosphate (14-methyl-pentadecanoyl, iso-C16) | cytosol | 2.3.1.51 | EC2872000_RS18100 or WP_000965722.1 | -
DASYNI16: isohexadecanoyl-phosphatidate cytidylyltransferase | CTP + proton + 1,2-diisohexadecanoyl-sn-glycerol 3-phosphate (14-methyl-pentadecanoyl, iso-C16) → CDP-1,2-diisohexadecanoylglycerol (14-methyl-pentadecanoyl, iso-C16) + Diphosphate | cytosol | 2.7.7.41 | EC2872000_RS00830 or WP_000922437.1 | -
PGSAI16: isohexadecanoyl-CDPdiacylglycerolsn-glycerol-3-phosphate 3-phosphatidyltransferase | CDP-1,2-diisohexadecanoylglycerol (14-methyl-pentadecanoyl, iso-C16) + Glycerol 3-phosphate → CMP + proton + Phosphatidylglycerophosphate (14-methylpentadecanoyl, iso-C16) | cytosol | 2.7.8.5 | WP_001160187.1 or EC2872000_RS26875 | -
PGPPI16: isohexadecanoyl-Phosphatidylglycerophosphate phosphohydrolase | Water + Phosphatidylglycerophosphate (14-methylpentadecanoyl, iso-C16) → Phosphatidylglycerol (14-methylpentadecanoyl, iso-C16) + hydrogenphosphate | cytosol | 3.1.3.27 | (EC2872000_RS02315 or WP_000154068.1) or (EC2872000_RS07810 or WP_001482714.1) | -
PSSAI16: isohexadecanoyl-CDPdiacylglycerol-serine O-phosphatidyltransferase | CDP-1,2-diisohexadecanoylglycerol (14-methyl-pentadecanoyl, iso-C16) + L-serine → CMP + proton + Phosphatidylserine (14-methyl-pentadecanoyl, iso-C16) | cytosol | 2.7.8.8 | EC2872000_RS15115 | -
PSDI16: isohexadecanoyl-phosphatidylserine decarboxylase | proton + Phosphatidylserine (14-methyl-pentadecanoyl, iso-C16) → Carbon dioxide + Phosphatidylethanolamine (14-methyl-pentadecanoyl, iso-C16) | cytosol | 4.1.1.65 | EC2872000_RS23950 | -
G3PATI17: isoheptadecanoyl-glycerol-3-phosphate O-acyltransferase | Glycerol 3-phosphate + fa11coa, Iso-C17:0 CoA Isoheptadecanoyl-CoA → 1-isoheptadecanoyl-sn-glycerol 3-phosphate (15-methyl-hexadecanoyl, iso-C17) + Coenzyme A | cytosol | 2.3.1.15 | (WP_001272796.1 or EC2872000_RS23290) or (EC2872000_RS06460 and EC2872000_RS18310) | -
ACOAAGPATI17: isoheptadecanoyl-1-acylglycerol-3-phosphate O-acyltransferase | 1-isoheptadecanoyl-sn-glycerol 3-phosphate (15-methyl-hexadecanoyl, iso-C17) + fa11coa, Iso-C17:0 CoA Isoheptadecanoyl-CoA → Coenzyme A + 1,2-diisoheptadecanoyl-sn-glycerol 3-phosphate (15-methyl-hexadecanoyl, iso-C17) | cytosol | 2.3.1.51 | WP_000965722.1 or EC2872000_RS18100 | -
DASYNI17: isoheptadecanoyl-phosphatidate cytidylyltransferase | CTP + proton + 1,2-diisoheptadecanoyl-sn-glycerol 3-phosphate (15-methyl-hexadecanoyl, iso-C17) → CDP-1,2-diisoheptadecanoylglycerol (15-methyl-hexadecanoyl, iso-C17) + Diphosphate | cytosol | 2.7.7.41 | WP_000922437.1 or EC2872000_RS00830 | -
PGSAI17: isoheptadecanoyl-CDPdiacylglycerolsn-glycerol-3-phosphate 3-phosphatidyltransferase | CDP-1,2-diisoheptadecanoylglycerol (15-methyl-hexadecanoyl, iso-C17) + Glycerol 3-phosphate → CMP + proton + Phosphatidylglycerophosphate (15-methyl-hexadecanoyl, iso-C17) | cytosol | 2.7.8.5 | WP_001160187.1 or EC2872000_RS26875 | -
PGPPI17: isoheptadecanoyl-Phosphatidylglycerophosphate phosphohydrolase | Water + Phosphatidylglycerophosphate (15-methyl-hexadecanoyl, iso-C17) → Phosphatidylglycerol (15-methyl-hexadecanoyl, iso-C17) + hydrogenphosphate | cytosol | 3.1.3.27 | (EC2872000_RS02315 or WP_000154068.1) or (EC2872000_RS07810 or WP_001482714.1) | -
PSSAI17: isoheptadecanoyl-CDPdiacylglycerol-serine O-phosphatidyltransferase | CDP-1,2-diisoheptadecanoylglycerol (15-methyl-hexadecanoyl, iso-C17) + L-serine → CMP + proton + Phosphatidylserine (15-methyl-hexadecanoyl, iso-C17) | cytosol | 2.7.8.8 | EC2872000_RS15115 | -
PSDI17: isoheptadecanoyl-phosphatidylserine decarboxylase | proton + Phosphatidylserine (15-methyl-hexadecanoyl, iso-C17) → Carbon dioxide + Phosphatidylethanolamine (15-methyl-hexadecanoyl, iso-C17) | cytosol | 4.1.1.65 | EC2872000_RS23950 | -
G3PCT: glycerol-3-phosphate cytidylyltransferase | CTP + Glycerol 3-phosphate + proton → CDPglycerol + Diphosphate | cytosol | 2.7.7.39 | EC2872000_RS01420 or WP_000859525.1 | -
G3PD1: Glycerol-3-Phosphate Dehydrogenase (NAD) | Glycerol 3-phosphate + Nicotinamide adenine dinucleotide ⇌ Dihydroxyacetone phosphate + proton + Nicotinamide adenine dinucleotide - reduced | cytosol | 1.1.1.94 | EC2872000_RS21140 or EC2872000_RS21140 | -
ALKP: Alkaline Phosphatase | Dihydroxyacetone phosphate + Water → glycerone + hydrogenphosphate | cytosol | 3.1.3.1 | (WP_001351635.1 or EC2872000_RS02135) or WP_024173188.1 | -
GPOAT: Acyl-CoA:glycerone-phosphate O-acyltransferase | Acyl coenzyme A + Dihydroxyacetone phosphate ⇌ 1-acylglycerone 3-phosphate(2-) + Coenzyme A + proton | cytosol | - | WP_001122777.1 or EC2872000_RS23130 | -
G3PD2: glycerol-3-phosphate dehydrogenase (NADP) | Glycerol 3-phosphate + Nicotinamide adenine dinucleotide phosphate → Dihydroxyacetone phosphate + proton + Nicotinamide adenine dinucleotide phosphate - reduced | cytosol | 1.1.1.94 | EC2872000_RS21140 or EC2872000_RS21140 | -
G3PD5: glycerol-3-phosphate dehydrogenase (ubiquinone-8) | Glycerol 3-phosphate + Ubiquinone-8 → Dihydroxyacetone phosphate + Ubiquinol-8 | cytosol | 1.1.99.5 | WP_001626983.1 | -
G3PD6: glycerol-3-phosphate dehydrogenase (menaquinone-8) | Glycerol 3-phosphate + Menaquinone 8 → Dihydroxyacetone phosphate + Menaquinol 8 | cytosol | 1.1.99.5 | (EC2872000_RS13310 or WP_000857257.1) and (EC2872000_RS13315 or WP_001705243.1) | -
G3PD7: glycerol-3-phosphate dehydrogenase (demethylmenaquinone-8) | 2-Demethylmenaquinone 8 + Glycerol 3-phosphate → 2-Demethylmenaquinol 8 + Dihydroxyacetone phosphate | cytosol | 1.1.99.5 | (WP_000857257.1 or EC2872000_RS13310) and (WP_001705243.1 or EC2872000_RS13315) | -
G3PD8i: glycerol 3 phosphate dehydrogenase FAD irreversible | Flavin adenine dinucleotide oxidized + Glycerol 3-phosphate → Dihydroxyacetone phosphate + Flavin adenine dinucleotide reduced | cytosol | - | (WP_001705243.1 or EC2872000_RS13315) or (WP_000857257.1 or EC2872000_RS13310) or WP_001626983.1 | -
PSSA140: Phosphatidylserine syntase (n-C14:0) | CDP-1,2-ditetradecanoylglycerol + L-serine → CMP + proton + phosphatidylserine (ditetradecanoyl, n-C14:0) | cytosol | 2.7.8.8 | EC2872000_RS15115 | -
PSD140: Phosphatidylserine decarboxylase (n-C14:0) | proton + phosphatidylserine (ditetradecanoyl, n-C14:0) → Carbon dioxide + phosphatidylethanolamine (ditetradecanoyl, n-C14:0) | cytosol | 4.1.1.65 | EC2872000_RS23950 | -
ALAAH: N-Acyl-L-amino-acid amidohydrolase | N-Acyl-L-amino acid + Water ⇌ R total + proton + L-2-Amino acid | cytosol | - | WP_001277801.1 | -
LPCAH: 2-Lysophosphatidylcholine acylhydrolase | 2 Water + Phosphatidylcholine ⇌ R total 2 position + R total + sn-Glycero-3-phosphocholine + 2 proton | cytosol | - | WP_000338799.1 | -
LPEAAH: L-2-Lysophosphatidylethanolamine aldehydohydrolase | 2-Acyl-sn-glycero-3-phosphoethanolamine + Water ⇌ R total + sn-Glycero-3-phosphoethanolamine | cytosol | - | WP_000338799.1 | -
GPDDA2: Glycerophosphodiester phosphodiesterase (Glycerophosphoethanolamine) | sn-Glycero-3-phosphoethanolamine + Water → Ethanolamine + Glycerol 3-phosphate + proton | cytosol | 3.1.4.46 | (EC2872000_RS20250 or WP_000073599.1 or WP_000779105.1) or EC2872000_RS13300 | -
GPDDA1: Glycerophosphodiester Phosphodiesterase (Glycerophosphocholine) | sn-Glycero-3-phosphocholine + Water → Choline + Glycerol 3-phosphate + proton | cytosol | 3.1.4.2, 3.1.4.46 | (WP_000779105.1 or WP_000073599.1 or EC2872000_RS20250) or EC2872000_RS13300 | -
CHOLDH: Choline dehydrogenase (NADP) | Choline + Nicotinamide adenine dinucleotide phosphate ⇌ betaine aldehyde + proton + Nicotinamide adenine dinucleotide phosphate - reduced | cytosol | - | WP_000737356.1 or EC2872000_RS07600 or EC2872000_RS21030 or WP_001058802.1 or EC2872000_RS24510 or EC2872000_RS08630 | -
CHCOAL: 6-carboxyhexanoate-CoA ligase | ATP + Coenzyme A + Pimelate → AMP + Pimeloyl-CoA + Diphosphate | cytosol | 6.2.1.14 | - | -
DAGK120: diacylglycerol kinase (n-C12:0) | 1,2-Diacyl-sn-glycerol (didodecanoyl, n-C12:0) + ATP → ADP + proton + 1,2-didodecanoyl-sn-glycerol 3-phosphate | cytosol | 2.7.1.107 | EC2872000_RS23295 or WP_000002907.1 | -
DAGK140: diacylglycerol kinase (n-C14:0) | 1,2-Diacyl-sn-glycerol (ditetradecanoyl, n-C14:0) + ATP → ADP + proton + 1,2-ditetradecanoyl-sn-glycerol 3-phosphate | cytosol | 2.7.1.107 | EC2872000_RS23295 or WP_000002907.1 | -
DAGK141: diacylglycerol kinase (n-C14:1) | 1,2-Diacyl-sn-glycerol (ditetradec-7-enoyl, n-C14:1) + ATP → ADP + proton + 1,2-ditetradec-7-enoyl-sn-glycerol 3-phosphate | cytosol | 2.7.1.107 | EC2872000_RS23295 or WP_000002907.1 | -
DAGK160: diacylglycerol kinase (n-C16:0) | 1,2-Diacyl-sn-glycerol (dihexadecanoyl, n-C16:0) + ATP → ADP + proton + 1,2-dihexadecanoyl-sn-glycerol 3-phosphate | cytosol | 2.7.1.107 | EC2872000_RS23295 or WP_000002907.1 | -
DAGK161: diacylglycerol kinase (n-C16:1) | 1,2-Diacyl-sn-glycerol (dihexadec-9-enoyl, n-C16:1) + ATP → ADP + proton + 1,2-dihexadec-9-enoyl-sn-glycerol 3-phosphate | cytosol | 2.7.1.107 | EC2872000_RS23295 or WP_000002907.1 | -
DAGK180: diacylglycerol kinase (n-C18:0) | 1,2-Diacyl-sn-glycerol (dioctadecanoyl, n-C18:0) + ATP → ADP + proton + 1,2-dioctadecanoyl-sn-glycerol 3-phosphate | cytosol | 2.7.1.107 | WP_000002907.1 or EC2872000_RS23295 | -
DAGK181: diacylglycerol kinase (n-C18:1) | 1,2-Diacyl-sn-glycerol (dioctadec-11-enoyl, n-C18:1) + ATP → ADP + proton + 1,2-dioctadec-11-enoyl-sn-glycerol 3-phosphate | cytosol | 2.7.1.107 | EC2872000_RS23295 or WP_000002907.1 | -
EPCTX: Ethanolamine-Phosphate Cytidylyltransferase | (2-Aminoethyl)phosphonate + CTP + proton → CMP-2-aminoethylphosphonate + Diphosphate | cytosol | 2.7.7.14 | EC2872000_RS03255 | -
GLYCPCHOLAH: 2-Acyl-sn-glycero-3-phosphocholine acylhydrolase | 2-Acyl-Sn-Glycero-3-Phosphocholine + Water → R total + sn-Glycero-3-phosphocholine + proton | cytosol | - | WP_000338799.1 | -
HMR_0634: Phosphatidylcholine:Sterol O-Acyltransferase | cholesterol + Phosphatidylcholine → lysophosphatidylcholine + cholesterol ester | cytosol | 2.3.1.43 | WP_000118826.1 or EC2872000_RS04480 | -
LPASE: Lysophospholipase | Water + lysophosphatidylcholine → R total + sn-Glycero-3-phosphocholine + proton | cytosol | - | WP_000338799.1 | -
LPCHOL23AM: Lysolecithin 2,3-acylmutase | 2-Acyl-Sn-Glycero-3-Phosphocholine ⇌ lysophosphatidylcholine | cytosol | - | EC2872000_RS18910 or WP_000071134.1 | -
IAHDGK: anteisoheptadecanoyl-Diacylglycerol kinase | 1,2-Dianteisoheptadecanoyl-sn-glycerol + ATP → ADP + proton + 1,2-dianteisoheptadecanoyl-sn-glycerol 3-phosphate (14-methyl-hexadecanoyl, anteiso-C17) | cytosol | 2.7.1.107 | WP_000002907.1 or EC2872000_RS23295 | -
IAPDGK: anteisopentadecanoyl-Diacylglycerol kinase | 1,2-Dianteisopentadecanoyl-sn-glycerol + ATP → ADP + proton + 1,2-dianteisopentadecanoyl-sn-glycerol 3-phosphate (12-methyl-tetradecanoyl, anteiso-C15) | cytosol | 2.7.1.107 | EC2872000_RS23295 or WP_000002907.1 | -
IHDGK: isoheptadecanoyl-Diacylglycerol kinase | 1,2-Diisoheptadecanoyl-sn-glycerol + ATP → ADP + proton + 1,2-diisoheptadecanoyl-sn-glycerol 3-phosphate (15-methyl-hexadecanoyl, iso-C17) | cytosol | 2.7.1.107 | EC2872000_RS23295 or WP_000002907.1 | -
IHXDGK: isohexadecanoyl-Diacylglycerol kinase | 1,2-Diisohexadecanoyl-sn-glycerol + ATP → ADP + proton + 1,2-diisohexadecanoyl-sn-glycerol 3-phosphate (14-methyl-pentadecanoyl, iso-C16) | cytosol | 2.7.1.107 | EC2872000_RS23295 or WP_000002907.1 | -
IPDGK: isopentadecanoyl-Diacylglycerol kinase | 1,2-Diisopentadecanoyl-sn-glycerol + ATP → ADP + proton + 1,2-diisopentadecanoyl-sn-glycerol 3-phosphate (13-methyl-tetradecanoyl, iso-C15) | cytosol | 2.7.1.107 | EC2872000_RS23295 or WP_000002907.1 | -
ITDGK: isotetradecanoyl-Diacylglycerol kinase | 1,2-Diisotetradecanoyl-sn-glycerol + ATP → ADP + proton + 1,2-diisotetradecanoyl-sn-glycerol 3-phosphate (12-methyl-tridecanoyl, iso-C14) | cytosol | 2.7.1.107 | EC2872000_RS23295 or WP_000002907.1 | -
LPLIPAL1E120: Lysophospholipase L1 (2-acylglycerophosphoethanolamine, n-C12:0) | 1-Acyl-sn-glycero-3-phosphoethanolamine (n-C12:0) + Water → laurate + sn-Glycero-3-phosphoethanolamine + proton | cytosol | 3.1.1.5 | EC2872000_RS22240 | -
LPLIPAL1E140: Lysophospholipase L1 (2-acylglycerophosphoethanolamine, n-C14:0) | 1-Acyl-sn-glycero-3-phosphoethanolamine (n-C14:0) + Water → sn-Glycero-3-phosphoethanolamine + proton + tetradecanoate (n-C14:0) | cytosol | 3.1.1.5 | EC2872000_RS22240 | -
LPLIPAL1E141: Lysophospholipase L1 (2-acylglycerophosphoethanolamine, n-C14:1) | 1-Acyl-sn-glycero-3-phosphoethanolamine (n-C14:1) + Water → sn-Glycero-3-phosphoethanolamine + proton + tetradecenoate (n-C14:1) | cytosol | 3.1.1.5 | EC2872000_RS22240 | -
LPLIPAL1E160: Lysophospholipase L1 (2-acylglycerophosphoethanolamine, n-C16:0) | 1-Acyl-sn-glycero-3-phosphoethanolamine (n-C16:0) + Water → sn-Glycero-3-phosphoethanolamine + proton + Hexadecanoate (n-C16:0) | cytosol | 3.1.1.5 | EC2872000_RS22240 | -
LPLIPAL1E161: Lysophospholipase L1 (2-acylglycerophosphoethanolamine, n-C16:1) | 1-Acyl-sn-glycero-3-phosphoethanolamine (n-C16:1) + Water → sn-Glycero-3-phosphoethanolamine + proton + Hexadecenoate (n-C16:1) | cytosol | 3.1.1.5 | EC2872000_RS22240 | -
LPLIPAL1E180: Lysophospholipase L1 (2-acylglycerophosphoethanolamine, n-C18:0) | 1-Acyl-sn-glycero-3-phosphoethanolamine (n-C18:0) + Water → sn-Glycero-3-phosphoethanolamine + proton + octadecanoate (n-C18:0) | cytosol | 3.1.1.5 | EC2872000_RS22240 | -
LPLIPAL1E181: Lysophospholipase L1 (2-acylglycerophosphoethanolamine, n-C18:1) | 1-Acyl-sn-glycero-3-phosphoethanolamine (n-C18:1) + Water → sn-Glycero-3-phosphoethanolamine + proton + octadecenoate (n-C18:1) | cytosol | 3.1.1.5 | EC2872000_RS22240 | -
LPLIPAL1G120: Lysophospholipase L1 (2-acylglycerophosphoglycerol, n-C12:0) | 1-Acyl-sn-glycero-3-phosphoglycerol (n-C12:0) + Water → laurate + Glycerophosphoglycerol + proton | cytosol | 3.1.1.5 | EC2872000_RS22240 | -
GPDDA4: Glycerophosphodiester phosphodiesterase (Glycerophosphoglycerol) | Glycerophosphoglycerol + Water → Glycerol 3-phosphate + Glycerol + proton | cytosol | 3.1.4.46 | (EC2872000_RS20250 or WP_000073599.1 or WP_000779105.1) or EC2872000_RS13300 | -
LPLIPAL1G140: Lysophospholipase L1 (2-acylglycerophosphoglycerol, n-C14:0) | 1-Acyl-sn-glycero-3-phosphoglycerol (n-C14:0) + Water → Glycerophosphoglycerol + proton + tetradecanoate (n-C14:0) | cytosol | 3.1.1.5 | EC2872000_RS22240 | -
LPLIPAL1G141: Lysophospholipase L1 (2-acylglycerophosphoglycerol, n-C14:1) | 1-Acyl-sn-glycero-3-phosphoglycerol (n-C14:1) + Water → Glycerophosphoglycerol + proton + tetradecenoate (n-C14:1) | cytosol | 3.1.1.5 | EC2872000_RS22240 | -
LPLIPAL1G160: Lysophospholipase L1 (2-acylglycerophosphoglycerol, n-C16:0) | 1-Acyl-sn-glycero-3-phosphoglycerol (n-C16:0) + Water → Glycerophosphoglycerol + proton + Hexadecanoate (n-C16:0) | cytosol | 3.1.1.5 | EC2872000_RS22240 | -
LPLIPAL1G161: Lysophospholipase L1 (2-acylglycerophosphoglycerol, n-C16:1) | 1-Acyl-sn-glycero-3-phosphoglycerol (n-C16:1) + Water → Glycerophosphoglycerol + proton + Hexadecenoate (n-C16:1) | cytosol | 3.1.1.5 | EC2872000_RS22240 | -
LPLIPAL1G180: Lysophospholipase L1 (2-acylglycerophosphoglycerol, n-C18:0) | 1-Acyl-sn-glycero-3-phosphoglycerol (n-C18:0) + Water → Glycerophosphoglycerol + proton + octadecanoate (n-C18:0) | cytosol | 3.1.1.5 | EC2872000_RS22240 | -
LPLIPAL1G181: Lysophospholipase L1 (2-acylglycerophosphoglycerol, n-C18:1) | 1-Acyl-sn-glycero-3-phosphoglycerol (n-C18:1) + Water → Glycerophosphoglycerol + proton + octadecenoate (n-C18:1) | cytosol | 3.1.1.5 | EC2872000_RS22240 | -
LPLIPAL2A120: Lysophospholipase L2 (2-acylglycerophosphotidate, n-C12:0) | 2-dodecanoyl-sn-glycerol 3-phosphate + Water → laurate + Glycerol 3-phosphate + 2 proton | cytosol | 3.1.1.5 | EC2872000_RS22240 | -
LPLIPAL2A140: Lysophospholipase L2 (2-acylglycerophosphotidate, n-C14:0) | 2-tetradecanoyl-sn-glycerol 3-phosphate + Water → Glycerol 3-phosphate + 2 proton + tetradecanoate (n-C14:0) | cytosol | 3.1.1.5 | EC2872000_RS22240 | -
LPLIPAL2A141: Lysophospholipase L2 (2-acylglycerophosphotidate, n-C14:1) | 2-tetradec-7-enoyl-sn-glycerol 3-phosphate + Water → Glycerol 3-phosphate + 2 proton + tetradecenoate (n-C14:1) | cytosol | 3.1.1.5 | EC2872000_RS22240 | -
LPLIPAL2A160: Lysophospholipase L2 (2-acylglycerophosphotidate, n-C16:0) | 2-hexadecanoyl-sn-glycerol 3-phosphate + Water → Glycerol 3-phosphate + 2 proton + Hexadecanoate (n-C16:0) | cytosol | 3.1.1.5 | EC2872000_RS22240 | -
LPLIPAL2A161: Lysophospholipase L2 (2-acylglycerophosphotidate, n-C16:1) | 2-hexadec-9-enoyl-sn-glycerol 3-phosphate + Water → Glycerol 3-phosphate + 2 proton + Hexadecenoate (n-C16:1) | cytosol | 3.1.1.5 | EC2872000_RS22240 | -
LPLIPAL2A180: Lysophospholipase L2 (2-acylglycerophosphotidate, n-C18:0) | 2-octadecanoyl-sn-glycerol 3-phosphate + Water → Glycerol 3-phosphate + 2 proton + octadecanoate (n-C18:0) | cytosol | 3.1.1.5 | EC2872000_RS22240 | -
LPLIPAL2A181: Lysophospholipase L2 (2-acylglycerophosphotidate, n-C18:1) | 2-octadec-11-enoyl-sn-glycerol 3-phosphate + Water → Glycerol 3-phosphate + 2 proton + octadecenoate (n-C18:1) | cytosol | 3.1.1.5 | EC2872000_RS22240 | -
LPLIPAL2E120: Lysophospholipase L2 (2-acylglycerophosphoethanolamine, n-C12:0) | 2-Acyl-sn-glycero-3-phosphoethanolamine (n-C12:0) + Water → laurate + sn-Glycero-3-phosphoethanolamine + proton | cytosol | 3.1.1.5 | EC2872000_RS22240 | -
LPLIPAL2E140: Lysophospholipase L2 (2-acylglycerophosphoethanolamine, n-C14:0) | 2-Acyl-sn-glycero-3-phosphoethanolamine (n-C14:0) + Water → sn-Glycero-3-phosphoethanolamine + proton + tetradecanoate (n-C14:0) | cytosol | 3.1.1.5 | EC2872000_RS22240 | -
LPLIPAL2E141: Lysophospholipase L2 (2-acylglycerophosphoethanolamine, n-C14:1) | 2-Acyl-sn-glycero-3-phosphoethanolamine (n-C14:1) + Water → sn-Glycero-3-phosphoethanolamine + proton + tetradecenoate (n-C14:1) | cytosol | 3.1.1.5 | EC2872000_RS22240 | -
LPLIPAL2E160: Lysophospholipase L2 (2-acylglycerophosphoethanolamine, n-C16:0) | 2-Acyl-sn-glycero-3-phosphoethanolamine (n-C16:0) + Water → sn-Glycero-3-phosphoethanolamine + proton + Hexadecanoate (n-C16:0) | cytosol | 3.1.1.5 | EC2872000_RS22240 | -
LPLIPAL2E161: Lysophospholipase L2 (2-acylglycerophosphoethanolamine, n-C16:1) | 2-Acyl-sn-glycero-3-phosphoethanolamine (n-C16:1) + Water → sn-Glycero-3-phosphoethanolamine + proton + Hexadecenoate (n-C16:1) | cytosol | 3.1.1.5 | EC2872000_RS22240 | -
LPLIPAL2E180: Lysophospholipase L2 (2-acylglycerophosphoethanolamine, n-C18:0) | 2-Acyl-sn-glycero-3-phosphoethanolamine (n-C18:0) + Water → sn-Glycero-3-phosphoethanolamine + proton + octadecanoate (n-C18:0) | cytosol | 3.1.1.5 | EC2872000_RS22240 | -
LPLIPAL2E181: Lysophospholipase L2 (2-acylglycerophosphoethanolamine, n-C18:1) | 2-Acyl-sn-glycero-3-phosphoethanolamine (n-C18:1) + Water → sn-Glycero-3-phosphoethanolamine + proton + octadecenoate (n-C18:1) | cytosol | 3.1.1.5 | EC2872000_RS22240 | -
LPLIPAL2G120: Lysophospholipase L2 (2-acylglycerophosphoglycerol, n-C12:0) | 2-Acyl-sn-glycero-3-phosphoglycerol (n-C12:0) + Water → laurate + Glycerophosphoglycerol + proton | cytosol | 3.1.1.5 | EC2872000_RS22240 | -
LPLIPAL2G140: Lysophospholipase L2 (2-acylglycerophosphoglycerol, n-C14:0) | 2-Acyl-sn-glycero-3-phosphoglycerol (n-C14:0) + Water → Glycerophosphoglycerol + proton + tetradecanoate (n-C14:0) | cytosol | 3.1.1.5 | EC2872000_RS22240 | -
LPLIPAL2G141: Lysophospholipase L2 (2-acylglycerophosphoglycerol, n-C14:1) | 2-Acyl-sn-glycero-3-phosphoglycerol (n-C14:1) + Water → Glycerophosphoglycerol + proton + tetradecenoate (n-C14:1) | cytosol | 3.1.1.5 | EC2872000_RS22240 | -
LPLIPAL2G160: Lysophospholipase L2 (2-acylglycerophosphoglycerol, n-C16:0) | 2-Acyl-sn-glycero-3-phosphoglycerol (n-C16:0) + Water → Glycerophosphoglycerol + proton + Hexadecanoate (n-C16:0) | cytosol | 3.1.1.5 | EC2872000_RS22240 | -
LPLIPAL2G161: Lysophospholipase L2 (2-acylglycerophosphoglycerol, n-C16:1) | 2-Acyl-sn-glycero-3-phosphoglycerol (n-C16:1) + Water → Glycerophosphoglycerol + proton + Hexadecenoate (n-C16:1) | cytosol | 3.1.1.5 | EC2872000_RS22240 | -
LPLIPAL2G180: Lysophospholipase L2 (2-acylglycerophosphoglycerol, n-C18:0) | 2-Acyl-sn-glycero-3-phosphoglycerol (n-C18:0) + Water → Glycerophosphoglycerol + proton + octadecanoate (n-C18:0) | cytosol | 3.1.1.5 | EC2872000_RS22240 | -
LPLIPAL2G181: Lysophospholipase L2 (2-acylglycerophosphoglycerol, n-C18:1) | 2-Acyl-sn-glycero-3-phosphoglycerol (n-C18:1) + Water → Glycerophosphoglycerol + proton + octadecenoate (n-C18:1) | cytosol | 3.1.1.5 | EC2872000_RS22240 | -
SERPEAPH: Serine-phosphoethanolamine ethanolaminephosphohydrolase | Water + Serine phosphoethanolamine ⇌ O-phosphonatoethanaminium(1-) + proton + L-serine | cytosol | - | EC2872000_RS18170 | -
PETHCT: Phosphoethanolamine Cytidyltransferase | CTP + O-phosphonatoethanaminium(1-) + proton → CDP-ethanolamine(1-) + Diphosphate | cytosol | 2.7.7.14 | EC2872000_RS03255 | -
AGLPET: Alkyl Acylglycerol Phosphoethanolamine Transferase | 1-alkyl 2-acylglycerol + CDP-ethanolamine(1-) + proton → 1-alkyl 2-acylglycerol 3-phosphoethanolamine + CMP + Water | cytosol | - | WP_000964131.1 or EC2872000_RS00395 | -
r0480: S-Adenosyl-L-Methionine:Ethanolamine-Phosphate N-Methyltransferase | S-Adenosyl-L-methionine + O-phosphonatoethanaminium(1-) ⇌ N-methylethanolaminium phosphate(1-) + S-Adenosyl-L-homocysteine + proton | cytosol | 2.1.1.103 | WP_000139041.1 | -
MEAPCT: CTP:N-methylethanolamine-phosphate cytidylyltransferase | N-methylethanolaminium phosphate(1-) + CTP + proton ⇌ CDP-N-methylethanolamine + Diphosphate | cytosol | - | EC2872000_RS16020 or WP_000246135.1 | -